A KEGG organism pathway
Organism: Bacillus velezensis AS43.3 (Prokaryotes > Bacteria > Bacilli > Bacillus)
Projected from a reference pathway through KEGG orthologs, so not all of it need apply to this organism.

Genes:
- dnaE (B938_13600): DNA polymerase III DnaE [K02337; EC 2.7.7.7]
- polC (B938_08520): DNA polymerase III PolC [K03763; EC 2.7.7.7]
- B938_00105: DNA polymerase III subunits gamma and tau [K02343; EC 2.7.7.7]
- B938_00165: DNA polymerase III subunit delta' [K02341; EC 2.7.7.7]
- holA (B938_12320): DNA polymerase III subunit delta [K02340; EC 2.7.7.7]
- B938_00010: DNA polymerase III subunit beta [K02338; EC 2.7.7.7]
- B938_19195: replicative DNA helicase [K02314; EC 5.6.2.3]
- dnaG (B938_12145): DNA primase [K02316; EC 2.7.7.101]
- B938_17200: single-stranded DNA-binding like protein [K03111]
- B938_19465: single-strand DNA-binding protein [K03111]
- B938_10395: hypothetical protein [K03469; EC 3.1.26.4]
- B938_10405: ribonuclease H [K03469; EC 3.1.26.4]
- rnhB (B938_08250): ribonuclease HII [K03470; EC 3.1.26.4]
- B938_13280: ribonuclease HIII [K03471; EC 3.1.26.4]
- B938_13510: DNA polymerase I [K02335; EC 2.7.7.7]
- ligA (B938_03260): NAD-dependent DNA ligase LigA [K01972; EC 6.5.1.2]

This pathway is DNA replication - Bacillus velezensis AS43.3.
KEGG pathway bamp03030
Class: Genetic Information Processing > Replication and repair
